De Novo Triacylglycerol Biosynthesis TG(18:3(9Z,12Z,15Z)/22:0/22:0) (SMP0091240, PW092260)

Organism: Rattus norvegicus
Category: Metabolic

Summary:
A triglyceride (TG, triacylglycerol, TAG, or triacylglyceride) is an ester derived from glycerol and three fatty acids. Triglycerides are the main constituents of body fat in humans and other animals, as well as vegetable fat. They are also present in the blood to enable the bidirectional transference of adipose fat and blood glucose from the liver, and are a major component of human skin oils (Wikipedia). De novo biosynthesis of triglycerides is also known as the phosphatidic acid pathway, and it is mainly associated with the liver and adipose tissue. All membrane-localized enzymes are coloured dark green in the image. First, dihydroxyacetone phosphate (or glycerone phosphate) from glycolysis is used by the cytosolic enzyme glycerol-3-phosphate dehydrogenase [NAD(+)] to synthesize sn-glycerol 3-phosphate. Second, the mitochondrial outer membrane enzyme glycerol-3-phosphate acyltransferase esterifies an acyl-group to the sn-1 position of sn-glycerol 3-phosphate to form 1-acyl-sn-glycerol 3-phosphate (lysophosphatidic acid or LPA). The next three steps are localized to the endoplasmic reticulum membrane. The enzyme 1-acyl-sn-glycerol-3-phosphate acyltransferase converts LPA into phosphatidic acid (1,2-diacyl-sn-glycerol 3-phosphate) by esterifying an acyl-group to the sn-2 position of the glycerol backbone. Next, magnesium-dependent phosphatidate phosphatase catalyzes the conversion of phosphatidic acid into diacylglycerol. Last, the enzyme diacylglycerol O-acyltransferase synthesizes triacylglycerol from diacylglycerol and a fatty acyl-CoA.

Proteins:
Glycerol-3-phosphate dehydrogenase [NAD(+)] (Gpd1l, D3ZAP9); Glycerol-3-phosphate acyltransferase 2, mitochondrial (Gpat2, D3ZI76); 1-acylglycerol-3-phosphate O-acyltransferase 1; Lipin 2; Diacylglycerol O-acyltransferase 1 (Dgat1, Q9ERM3)

Metabolites:
Coenzyme A; DG(18:3(9Z,12Z,15Z)/22:0/0:0); Dihydroxyacetone phosphate; Docosanoyl-CoA; Glycerol 3-phosphate; Hydrogen Ion; LPA(18:3(9Z,12Z,15Z)/0:0); NAD; NADH; PA(18:3(9Z,12Z,15Z)/22:0); Phosphate; TG(18:3(9Z,12Z,15Z)/22:0/22:0); Water; alpha-Linolenoyl-CoA

Reactions and transport:
1. NADH + Dihydroxyacetone phosphate + Hydrogen Ion => NAD + Glycerol 3-phosphate; enzyme: Glycerol-3-phosphate dehydrogenase [NAD(+)], cytoplasmic (Gpd1l)
2. alpha-Linolenoyl-CoA + Glycerol 3-phosphate => Coenzyme A + LPA(18:3(9Z,12Z,15Z)/0:0); enzyme: Glycerol-3-phosphate acyltransferase 2, mitochondrial (Gpat2)
3. Transport: LPA(18:3(9Z,12Z,15Z)/0:0) [Mitochondrial Outer Membrane] => LPA(18:3(9Z,12Z,15Z)/0:0) [Endoplasmic Reticulum Membrane]
4. Docosanoyl-CoA + LPA(18:3(9Z,12Z,15Z)/0:0) => Coenzyme A + PA(18:3(9Z,12Z,15Z)/22:0); enzyme: 1-acylglycerol-3-phosphate O-acyltransferase 1
5. Water + PA(18:3(9Z,12Z,15Z)/22:0) => DG(18:3(9Z,12Z,15Z)/22:0/0:0) + Phosphate; enzyme: Lipin 2
6. Docosanoyl-CoA + DG(18:3(9Z,12Z,15Z)/22:0/0:0) => Coenzyme A + TG(18:3(9Z,12Z,15Z)/22:0/22:0); enzyme: Diacylglycerol O-acyltransferase (Dgat1)

Linked pathways:
Glycolysis via Dihydroxyacetone phosphate